iUMNK88_1353 (pascalaldo/bigg_models_data): Histidine metabolism
Organism: an organism or community that the file does not name
11 reactions and 10 genes.
The model file names no subsystems; reactions are grouped by the subsystem or pathway that their identifiers have in BiGG, VMH, KEGG or MetaCyc, so a group may be only a fragment of its pathway.

- ATP + alpha-D-Ribose 5-phosphate <=> AMP + H+ + 5-Phospho-alpha-D-ribose 1-diphosphate in the cytosol. phosphoribosylpyrophosphate synthetase (EC 2.7.6.1), encoded by UMNK88_1523.
- ATP + 5-Phospho-alpha-D-ribose 1-diphosphate => Diphosphate + 1-(5-Phosphoribosyl)-ATP in the cytosol. ATP phosphoribosyltransferase (EC 2.4.2.17), encoded by UMNK88_2567.
- H2O + 1-(5-Phosphoribosyl)-ATP => H+ + Diphosphate + 1-(5-Phosphoribosyl)-AMP in the cytosol. phosphoribosyl-ATP pyrophosphatase (EC 3.6.1.31), encoded by UMNK88_2574.
- H2O + 1-(5-Phosphoribosyl)-AMP => 1-(5-Phosphoribosyl)-5-[(5-phosphoribosylamino)methylideneamino]imidazole-4-carboxamide in the cytosol. phosphoribosyl-AMP cyclohydrolase (EC 3.5.4.19), encoded by UMNK88_2574.
- 1-(5-Phosphoribosyl)-5-[(5-phosphoribosylamino)methylideneamino]imidazole-4-carboxamide <=> 5-[(5-phospho-1-deoxyribulos-1-ylamino)methylideneamino]-1-(5-phosphoribosyl)imidazole-4-carboxamide in the cytosol. 1-(5-phosphoribosyl)-5-[(5-phosphoribosylamino)methylideneamino)imidazole-4-carboxamide isomerase (EC 5.3.1.16), encoded by UMNK88_2572.
- L-Glutamine + 5-[(5-phospho-1-deoxyribulos-1-ylamino)methylideneamino]-1-(5-phosphoribosyl)imidazole-4-carboxamide => 5-Amino-1-(5-Phospho-D-ribosyl)imidazole-4-carboxamide + D-erythro-1-(Imidazol-4-yl)glycerol 3-phosphate + L-Glutamate + H+ in the cytosol. Imidazole-glycerol-3-phosphate synthase (EC 2.4.2.-, 4.1.3.-, 4.3.2.), encoded by UMNK88_2571 and UMNK88_2573.
- D-erythro-1-(Imidazol-4-yl)glycerol 3-phosphate => H2O + 3-(Imidazol-4-yl)-2-oxopropyl phosphate in the cytosol. imidazoleglycerol-phosphate dehydratase (EC 4.2.1.19), encoded by UMNK88_2570.
- L-Glutamate + 3-(Imidazol-4-yl)-2-oxopropyl phosphate => 2-Oxoglutarate + L-Histidinol phosphate in the cytosol. histidinol-phosphate transaminase (EC 2.6.1.9), encoded by UMNK88_2569.
- H2O + L-Histidinol phosphate => L-Histidinol + Phosphate in the cytosol. histidinol-phosphatase (EC 3.1.3.15), encoded by UMNK88_2570.
- H2O + L-Histidinol + 2 NAD+ => 3 H+ + L-Histidine + 2 NADH in the cytosol. histidinol dehydrogenase (EC 1.1.1.23), encoded by UMNK88_2568.
- H2O + Imidazole-4-acetaldehyde + NAD+ => 2 H+ + Imidazole-4-acetate + NADH in the cytosol. Imidazole acetaldeyde dehydrogenase (EC 1.2.1.3), encoded by UMNK88_4374.

Genes: UMNK88_2567, UMNK88_2568, UMNK88_2570, UMNK88_2569, UMNK88_2571, UMNK88_2573, UMNK88_2574, UMNK88_2572, UMNK88_1523, UMNK88_4374